Methionine and cysteine metabolism in Streptococcus agalactiae FSL S3 005
Subsystem of AGORA2 Streptococcus agalactiae FSL S3 005, a genome-scale metabolic model of Streptococcus agalactiae FSL S3 005, version 2.01. It holds 24 reactions and 30 genes.

1. homoserine O-trans-acetylase (HSERTA), EC 2.3.1.31
   Acetyl-CoA + L-homoserine ⇌ O-Acetyl-L-homoserine + CoA  (cytosol)
   MetaNetX MNXR3046

2. O-Acetyl-L-homoserine acetate-lyase (AHSERL3), EC 2.5.1.49
   O-Acetyl-L-homoserine + Reduced thioredoxin + thiosulfate(2-) ⇌ Acetate + H+ + L-homocysteine + Sulfite + Oxidized thioredoxin  (cytosol)
   MetaNetX MNXR93985

3. cysteine synthase (Thiosulfate) (CYSS3r), EC 2.5.1.47
   O-Acetyl-L-serine + Reduced thioredoxin + thiosulfate(2-) ⇌ Acetate + L-cysteine + H+ + Sulfite + Oxidized thioredoxin  (cytosol)
   Genes: SAG0046_RS119200
   MetaNetX MNXR82091

4. Cysteine Desulfhydrase (CYSDS), EC 4.4.1.1
   L-cysteine + H2O → Hydrogen sulfide + Ammonium + Pyruvate  (cytosol)
   Genes: WP_000568323.1 or SAG0046_RS111755
   MetaNetX MNXR82085

5. cysteine synthase (CYSS), EC 2.5.1.47
   O-Acetyl-L-serine + Hydrogen sulfide → Acetate + L-cysteine + H+  (cytosol)
   Genes: 1154804.3.451_5.peg
   MetaNetX MNXR30965

6. 3-sulfolactate bisulfite-lyase (SLBSL)
   3-Sulfolactate ⇌ H+ + Pyruvate + Sulfite  (cytosol)
   Genes: SAG0046_RS119105 or gloA [WP_001116199.1]

7. 3-Mercaptopyruvate:Cyanide Sulfurtransferase (HMR_6515), EC 2.8.1.2
   3-mercaptopyruvate + Sulfite → Pyruvate + thiosulfate(2-)  (cytosol)
   Genes: SAG0046_RS114600 or WP_000009965.1
   Rhea 21743; KEGG R03105

8. L-methionine-S-oxide reductase, reversible (METSOXR1r), EC 1.8.4.13, 1.8.4.14
   L-Methionine Sulfoxide + Reduced thioredoxin ⇌ H2O + L-methionine + Oxidized thioredoxin  (cytosol)
   Genes: SAG0046_RS118980
   MetaNetX MNXR83306

9. Methionine Adenosyltransferase (METAT), EC 2.5.1.6
   ATP + H2O + L-methionine → S-Adenosyl-L-methionine + phosphate + Diphosphate  (cytosol)
   Genes: SAG0046_RS118180
   Rhea 21083; KEGG R00177; MetaNetX MNXR101407

10. Methyltransferase (5MTHCYST), EC 2.1.1.-
   5 Methyltetrahydropteroyltri L glutamate + S-Adenosyl-L-homocysteine + H+ ⇌ S-Adenosyl-L-methionine + Tetrahydropteroyltri L glutamate  (cytosol)
   Genes: SAG0046_RS115605 or WP_000241576.1
   MetaNetX MNXR29256

11. S-adenosyl-L-methionine:S-adenosyl-L-methionine 3-amino-3-carboxypropyltransferase (AMTH3A3CPT)
   3 S-Adenosyl-L-methionine ⇌ 3 5-Methylthioadenosine + 4 H+ + Nicotianamine  (cytosol)
   Genes: SAG0046_RS119200

12. homocysteine S-methyltransferase (HCYSMT), EC 2.1.1.10
   S-Adenosyl-L-methionine + L-homocysteine → S-Adenosyl-L-homocysteine + H+ + L-methionine  (cytosol)
   Genes: 1154804.3.1710.peg
   MetaNetX MNXR2929

13. Adenosylhomocysteinase (AHC), EC 3.3.1.1
   S-Adenosyl-L-homocysteine + H2O ⇌ Adenosine + L-homocysteine  (cytosol)
   Genes: WP_000128167.1 or SAG0046_RS114370 or WP_000158743.1
   MetaNetX MNXR578

14. Cystathionine Beta-Synthase (CYSTS), EC 4.2.1.22
   L-homocysteine + L-serine → L-cystathionine + H2O  (cytosol)
   Genes: 1154804.3.451_5.peg
   Rhea 10115; KEGG R01290; MetaNetX MNXR97019

15. cystathionine b-lyase (CYSTL), EC 4.4.1.8
   L-cystathionine + H2O → L-homocysteine + Ammonium + Pyruvate  (cytosol)
   Genes: 1154804.3.2001_18.peg
   MetaNetX MNXR93712

16. Homocysteine Methyltransferase (HCYSMT2), EC 2.1.1.10
   L-homocysteine + S-Methyl-L-methionine → H+ + 2 L-methionine  (cytosol)
   Genes: SAG0046_RS113045 or WP_000532330.1
   MetaNetX MNXR2930

17. 5-MethyltetrahydrofolateL-homocysteine S-methyltransferase (METSr), EC 2.1.1.13
   5-Methyltetrahydrofolate + L-homocysteine ⇌ H+ + L-methionine + 5,6,7,8-Tetrahydrofolate  (cytosol)
   MetaNetX MNXR3495

18. 5 methyltetrahydropteroyltriglutamate homocysteine S methyltransferase (MTHPTGHM), EC 2.1.1.14
   5 Methyltetrahydropteroyltri L glutamate + L-homocysteine → L-methionine + Tetrahydropteroyltri L glutamate  (cytosol)
   Genes: 1154804.3.1187_18.peg
   MetaNetX MNXR7613

19. S-adenosylhomocysteine nucleosidase reversible (AHCYSNS_r), EC 3.2.2.9
   S-Adenosyl-L-homocysteine + H2O ⇌ Adenine + S-Ribosyl-L-homocysteine  (cytosol)
   Genes: SAG0046_RS118875 and SAG0046_RS118875
   MetaNetX MNXR579

20. S-ribosylhomocysteine cleavage enzyme (RHCCE), EC 4.4.1.21
   S-Ribosyl-L-homocysteine → 4,5-dihydroxy-2,3-pentanedione + L-homocysteine  (cytosol)
   Genes: WP_000159885.1 or SAG0046_RS119335
   MetaNetX MNXR4623

21. 3-Mercaptolactate:NAD+ Oxidoreductase (MCLOR), EC 1.1.1.27
   3-Mercaptolactate + NAD+ ⇌ H+ + 3-mercaptopyruvate + NADH  (cytosol)
   Genes: SAG0046_RS119725 or QOR44_RS04470 [WP_000127487.1] or SAG0046_RS111685 or WP_000197054.1
   MetaNetX MNXR69411

22. 3-Mercaptopyruvate Sulfurtransferase (MCPST), EC 2.8.1.2
   hydrogen cyanide + 3-mercaptopyruvate → H+ + Pyruvate + thiocyanate  (cytosol)
   Genes: WP_000009965.1 or SAG0046_RS114600
   KEGG R03106; MetaNetX MNXR101422

23. Serine acetyltransferase (EC 2.3.1.30) (SERATi)
   Acetyl-CoA + L-serine → O-Acetyl-L-serine + CoA  (cytosol)
   Genes: 1154804.3.883_1.peg
   MetaNetX MNXR4808

24. L-Serine Ammonia-Lyase Ec:4.3.1.17 (r0060)
   L-serine → Ammonium + Pyruvate  (cytosol)
   Genes: SAG0046_RS121365 and SAG0046_RS121360
   MetaNetX MNXR84190

Genes: SAG0046_RS115605, WP_000241576.1, WP_000128167.1, SAG0046_RS114370, WP_000158743.1, SAG0046_RS118875, SAG0046_RS119200, WP_000568323.1, SAG0046_RS111755, 1154804.3.451_5.peg, 1154804.3.2001_18.peg, 1154804.3.1710.peg, SAG0046_RS113045, WP_000532330.1, SAG0046_RS114600, WP_000009965.1, SAG0046_RS119725, QOR44_RS04470, SAG0046_RS111685, WP_000197054.1, SAG0046_RS118180, SAG0046_RS118980, 1154804.3.1187_18.peg, WP_000159885.1, SAG0046_RS119335, 1154804.3.883_1.peg, SAG0046_RS119105, gloA, SAG0046_RS121365, SAG0046_RS121360